Phenylpropanoid biosynthesis in Staphylococcus epidermidis NIH04008
Subsystem of AGORA2 Staphylococcus epidermidis NIH04008, a genome-scale metabolic model of Staphylococcus epidermidis NIH04008, version 2.01. It holds 4 reactions and 2 genes.

1. Coniferyl aldehyde:NADP oxidoreductase
   Coniferaldehyde + H2O + NADP+ ⇌ Ferulate + 2 H+ + NADPH  (cytosol)
   Genes: hemA [WP_001830773.1] or HMPREF9972_RS09540

2. Coniferyl aldehyde:NAD oxidoreductase
   Coniferaldehyde + H2O + NAD+ ⇌ Ferulate + 2 H+ + NADH  (cytosol)
   Genes: HMPREF9972_RS09540 or hemA [WP_001830773.1]

3. sinapoyl aldehyde:NADP oxidoreductase
   H2O + NADP+ + Sinapaldehyde ⇌ 2 H+ + NADPH + Sinapate  (cytosol)
   Genes: HMPREF9972_RS09540 or hemA [WP_001830773.1]

4. sinapoyl aldehyde:NAD oxidoreductase
   H2O + NAD+ + Sinapaldehyde ⇌ 2 H+ + NADH + Sinapate  (cytosol)
   Genes: hemA [WP_001830773.1] or HMPREF9972_RS09540

Genes: hemA, HMPREF9972_RS09540